Organism: Bos taurus
Category: Metabolite Pathway / Metabolic
Propagated by homology from SMP0032604

Description:
A triglyceride (TG, triacylglycerol, TAG, or triacylglyceride) is an ester derived from glycerol and three fatty acids. Triglycerides are the main constituents of body fat in humans and other animals, as well as vegetable fat. They are also present in the blood to enable the bidirectional transference of adipose fat and blood glucose from the liver, and are a major component of human skin oils. (Wikipedia) De novo biosynthesis of triglycerides is also known as the phosphatidic acid pathway, and it is mainly associated with the liver and adipose tissue. All membrane-localized enzymes are coloured dark green in the image. First, dihydroxyacetone phosphate (or glycerone phosphate) from glycolysis is used by the cytosolic enzyme glycerol-3-phosphate dehydrogenase [NAD(+)] to synthesize sn-glycerol 3-phosphate. Second, the mitochondrial outer membrane enzyme glycerol-3-phosphate acyltransferase esterifies an acyl-group to the sn-1 position of sn-glycerol 3-phosphate to form 1-acyl-sn-glycerol 3-phosphate (lysophosphatidic acid or LPA). The next three steps are localized to the endoplasmic reticulum membrane. The enzyme 1-acyl-sn-glycerol-3-phosphate acyltransferase converts LPA into phosphatidic acid (1,2-diacyl-sn-glycerol 3-phosphate) by esterifying an acyl-group to the sn-2 position of the glycerol backbone. Next, magnesium-dependent phosphatidate phosphatase catalyzes the conversion of phosphatidic acid into diacylglycerol. Last, the enzyme diacylglycerol O-acyltransferase synthesizes triacylglycerol from diacylglycerol and a fatty acyl-CoA.

Reactions among these elements:
1. Dihydroxyacetone phosphate + NADH => Glycerol 3-phosphate + NAD; catalyst: Glycerol-3-phosphate dehydrogenase [NAD(+)], cytoplasmic (GPD1)
2. Myristoleoyl-CoA + Glycerol 3-phosphate => Coenzyme A + LysoPA(14:1(9Z)/0:0); catalyst: Glycerol-3-phosphate acyltransferase (GNPAT)
3. LysoPA(14:1(9Z)/0:0) + Docosanoyl-CoA => Coenzyme A + PA(14:1(9Z)/22:0); catalyst: 1-Acyl-sn-glycerol-3-phosphate acyltransferase (AGPAT1)
4. PA(14:1(9Z)/22:0) + Water => DG(14:1(9Z)/22:0/0:0) + Phosphate; catalyst: Phosphatidate phosphatase
5. DG(14:1(9Z)/22:0/0:0) + Dihomo-γ-Linolenoyl-CoA => TG(14:1(9Z)/22:0/20:3(8Z,11Z,14Z)) + Coenzyme A; catalyst: Diacylglycerol O-acyltransferase

Proteins:
Glycerol-3-phosphate dehydrogenase [NAD(+)], cytoplasmic (GPD1, Q5EA88)

Metabolites:
Coenzyme A; DG(14:1(9Z)/22:0/0:0); Dihomo-γ-Linolenoyl-CoA; Dihydroxyacetone phosphate; Docosanoyl-CoA; Glycerol 3-phosphate; Hydrogen Ion; LysoPA(14:1(9Z)/0:0); Myristoleoyl-CoA; NAD; NADH; PA(14:1(9Z)/22:0); Phosphate; TG(14:1(9Z)/22:0/20:3(8Z,11Z,14Z)); Water

References:
PMID 16305752, PMID 16276094, PMID 11860120, PMID 19393038, PMID 11827942, PMID 12077321

Pathway: De Novo Triacylglycerol Biosynthesis TG(14:1(9Z)/22:0/20:3(8Z,11Z,14Z)) (SMP0159174, PW160843)